# Cardiolipin Biosynthesis CL(12:0/15:0/i-16:0/18:2(9Z,11Z)) (SMP0190528)

Organism: Homo sapiens
Category: Metabolite Pathway / Metabolic

## Description
Cardiolipin (CL) is an important component of the inner mitochondrial membrane where it constitutes about 20% of the total lipid composition. It is essential for the optimal function of numerous enzymes that are involved in mitochondrial energy metabolism (Wikipedia). Cardiolipin biosynthesis occurs mainly in the mitochondria, but there also exists an alternative synthesis route for CDP-diacylglycerol that takes place in the endoplasmic reticulum. This second route may supplement this pathway. All membrane-localized enzymes are coloured dark green in the image. First, dihydroxyacetone phosphate (or glycerone phosphate) from glycolysis is used by the cytosolic enzyme glycerol-3-phosphate dehydrogenase [NAD(+)] to synthesize sn-glycerol 3-phosphate. Second, the mitochondrial outer membrane enzyme glycerol-3-phosphate acyltransferase esterifies an acyl-group to the sn-1 position of sn-glycerol 3-phosphate to form 1-acyl-sn-glycerol 3-phosphate (lysophosphatidic acid or LPA). Third, the enzyme 1-acyl-sn-glycerol-3-phosphate acyltransferase converts LPA into phosphatidic acid (PA or 1,2-diacyl-sn-glycerol 3-phosphate) by esterifying an acyl-group to the sn-2 position of the glycerol backbone. PA is then transferred to the inner mitochondrial membrane to continue cardiolipin synthesis. Fourth, magnesium-dependent phosphatidate cytidylyltransferase catalyzes the conversion of PA into CDP-diacylglycerol. Fifth, CDP-diacylglycerol--glycerol-3-phosphate 3-phosphatidyltransferase synthesizes phosphatidylglycerophosphate (PGP). Sixth, phosphatidylglycerophosphatase and protein-tyrosine phosphatase dephosphorylates PGP to form phosphatidylglycerol (PG). Last, cardiolipin synthase catalyzes the synthesis of cardiolipin by transferring a phosphatidyl group from a second CDP-diacylglycerol to PG. It requires a divalent metal cation cofactor.

## Reactions among these elements
1. Dihydroxyacetone phosphate + NADH => Glycerol 3-phosphate + NAD; enzyme: Glycerol-3-phosphate dehydrogenase [NAD(+)], cytoplasmic (GPD1)
2. Lauroyl-CoA + Glycerol 3-phosphate => Coenzyme A + LysoPA(12:0/0:0); enzyme: Glycerol-3-phosphate acyltransferase (GPAM), glycerol-3-phosphate acyltransferase

## Proteins
Glycerol-3-phosphate dehydrogenase [NAD(+)], cytoplasmic (GPD1, P21695); 1-Acyl-sn-glycerol-3-phosphate acyltransferase epsilon (AGPAT5, Q9NUQ2); Phosphatidate cytidylyltransferase 2 (CDS2, O95674); CDP-diacylglycerol--glycerol-3-phosphate 3-phosphatidyltransferase, mitochondrial (PGS1, Q32NB8); Phosphatidylglycerophosphatase and protein-tyrosine phosphatase 1 (PTPMT1, Q8WUK0); Cardiolipin synthase (CRLS1, Q9UJA2); Glycerol-3-phosphate acyltransferase

## Genes in the diagram
GPAM

## Metabolites
CDP-DG(12:0/15:0); CDP-DG(i-16:0/18:2(9Z,11Z)); Coenzyme A; Cytidine monophosphate; Cytidine triphosphate; Dihydroxyacetone phosphate; Glycerol 3-phosphate; Hydrogen Ion; Lauroyl-CoA; LysoPA(12:0/0:0); NAD; NADH; PA(12:0/15:0); Pentadecanoyl-CoA; PG(16:0/16:0); PGP(12:0/15:0); Phosphate; Pyrophosphate; Water

## References
PMID 16678169, PMID 21173190, PMID 22409430, PMID 18238778, PMID 24549054, PMID 7772607, PMID 14702039, PMID 17974005